Metabolic pathways - Haemophilus influenzae Rd KW20 (serotype d) (part 2 of 5)
KEGG pathway hin01100
Organism: Haemophilus influenzae Rd KW20 (serotype d) (Prokaryotes > Bacteria > other Gammaproteobacteria > Haemophilus)
Derived from the reference map by orthology, which does not show that the pathway is active here.

[Deoxyribonucleotide biosynthesis, ADP/GDP/CDP/UDP => dATP/dGTP/dCTP/dUTP (module M00053, complete in this genome)]
7) New starting compound: UDP <=> dUDP. dUDP + Thioredoxin disulfide + H2O <=> Thioredoxin + UDP (R02018, EC 1.17.4.1). Catalysed by ribonucleoside-diphosphate reductase alpha chain: HI_1659; ribonucleoside-diphosphate reductase beta chain: HI_1660.
8) dUDP <=> dUTP. ATP + dUDP <=> ADP + dUTP (R02331, EC 2.7.4.6). Catalysed by nucleoside-diphosphate kinase: HI_0876.

[Gluconeogenesis, oxaloacetate => fructose-6P (module M00003, complete in this genome)]
1) Oxaloacetate <=> Phosphoenolpyruvate. ATP + Oxaloacetate <=> ADP + Phosphoenolpyruvate + CO2 (R00341, EC 4.1.1.49). Catalysed by phosphoenolpyruvate carboxykinase (ATP): HI_0809.
2) Phosphoenolpyruvate <=> 2-Phospho-D-glycerate. 2-Phospho-D-glycerate <=> Phosphoenolpyruvate + H2O (R00658, EC 4.2.1.11). Catalysed by enolase 1/2/3: HI_0932.
3) 2-Phospho-D-glycerate <=> 3-Phospho-D-glycerate (R01518, EC 5.4.2.11). Catalysed by 2,3-bisphosphoglycerate-dependent phosphoglycerate mutase: HI_0757.
4) 3-Phospho-D-glycerate <=> 3-Phospho-D-glyceroyl phosphate. ATP + 3-Phospho-D-glycerate <=> ADP + 3-Phospho-D-glyceroyl phosphate (R01512, EC 2.7.2.3). Catalysed by phosphoglycerate kinase: HI_0525.
5) 3-Phospho-D-glyceroyl phosphate <=> D-Glyceraldehyde 3-phosphate. D-Glyceraldehyde 3-phosphate + Orthophosphate + NAD+ <=> 3-Phospho-D-glyceroyl phosphate + NADH + H+ (R01061, EC 1.2.1.12). Catalysed by glyceraldehyde 3-phosphate dehydrogenase (phosphorylating): HI_0001.
6) D-Glyceraldehyde 3-phosphate <=> Glycerone phosphate (R01015, EC 5.3.1.1). Catalysed by triosephosphate isomerase (TIM): HI_0678.
7) Glycerone phosphate + D-Glyceraldehyde 3-phosphate <=> D-Fructose 1,6-bisphosphate. D-Fructose 1,6-bisphosphate <=> Glycerone phosphate + D-Glyceraldehyde 3-phosphate (R01068, EC 4.1.2.13). Catalysed by fructose-bisphosphate aldolase, class II: HI_0524.
8) D-Fructose 1,6-bisphosphate <=> D-Fructose 6-phosphate. D-Fructose 1,6-bisphosphate + H2O <=> D-Fructose 6-phosphate + Orthophosphate (R00762, EC 3.1.3.11). Catalysed by fructose-1,6-bisphosphatase II: HI_0667; fructose-1,6-bisphosphatase I: HI_1645.

[PreQ1 biosynthesis, GTP => 7-Aminomethyl-7-deazaguanine (module M00988, complete in this genome)]
1) GTP <=> Formamidopyrimidine nucleoside triphosphate. Reaction R00428 (HI_1447), as in step 1 of module M00126.
2) Formamidopyrimidine nucleoside triphosphate <=> 2,5-Diaminopyrimidine nucleoside triphosphate. Reaction R05046 (HI_1447), as in step 2 of module M00126.
3) 2,5-Diaminopyrimidine nucleoside triphosphate <=> 2,5-Diamino-6-(5'-triphosphoryl-3',4'-trihydroxy-2'-oxopentyl)-amino-4-oxopyrimidine. Reaction R05048 (HI_1447), as in step 3 of module M00126.
4) 2,5-Diamino-6-(5'-triphosphoryl-3',4'-trihydroxy-2'-oxopentyl)-amino-4-oxopyrimidine <=> 7,8-Dihydroneopterin 3'-triphosphate. Reaction R04639 (HI_1447), as in step 4 of module M00126.
5) 7,8-Dihydroneopterin 3'-triphosphate <=> 6-Carboxy-5,6,7,8-tetrahydropterin. 7,8-Dihydroneopterin 3'-triphosphate + H2O <=> 6-Carboxy-5,6,7,8-tetrahydropterin + Acetaldehyde + Triphosphate (R09959, EC 4.1.2.50). Catalysed by 6-pyruvoyltetrahydropterin/6-carboxytetrahydropterin synthase: HI_1190.
6) 6-Carboxy-5,6,7,8-tetrahydropterin <=> 7-Carboxy-7-carbaguanine. 6-Carboxy-5,6,7,8-tetrahydropterin <=> 7-Carboxy-7-carbaguanine + Ammonia (R10002, EC 4.3.99.3). Catalysed by 7-carboxy-7-deazaguanine synthase: HI_1189.
7) 7-Carboxy-7-carbaguanine <=> 7-Cyano-7-carbaguanine. 2 ATP + Ammonia + 7-Carboxy-7-carbaguanine <=> 2 AMP + 2 Diphosphate + 7-Cyano-7-carbaguanine (R09978, EC 6.3.4.20). Catalysed by 7-cyano-7-deazaguanine synthase: HI_1191.
8) 7-Cyano-7-carbaguanine <=> 7-Aminomethyl-7-carbaguanine. 7-Aminomethyl-7-carbaguanine + 2 NADP+ <=> 7-Cyano-7-carbaguanine + 2 NADPH + 2 H+ (R07605, EC 1.7.1.13). Catalysed by 7-cyano-7-deazaguanine reductase: HI_1291.

[Shikimate pathway, phosphoenolpyruvate + erythrose-4P => chorismate (module M00022, complete in this genome)]
1) Phosphoenolpyruvate + D-Erythrose 4-phosphate <=> 2-Dehydro-3-deoxy-D-arabino-heptonate 7-phosphate. Phosphoenolpyruvate + D-Erythrose 4-phosphate + H2O <=> 2-Dehydro-3-deoxy-D-arabino-heptonate 7-phosphate + Orthophosphate (R01826, EC 2.5.1.54). Catalysed by 3-deoxy-7-phosphoheptulonate synthase: HI_1547.
2) 2-Dehydro-3-deoxy-D-arabino-heptonate 7-phosphate <=> 3-Dehydroquinate. 2-Dehydro-3-deoxy-D-arabino-heptonate 7-phosphate <=> 3-Dehydroquinate + Orthophosphate (R03083, EC 4.2.3.4). Catalysed by 3-dehydroquinate synthase: HI_0208.
3) 3-Dehydroquinate <=> 3-Dehydroshikimate. 3-Dehydroquinate <=> 3-Dehydroshikimate + H2O (R03084, EC 4.2.1.10). Catalysed by 3-dehydroquinate dehydratase II: HI_0970.
4) 3-Dehydroshikimate <=> Shikimate. Shikimate + NADP+ <=> 3-Dehydroshikimate + NADPH + H+ (R02413, EC 1.1.1.25). Catalysed by shikimate dehydrogenase: HI_0655.
5) Shikimate <=> Shikimate 3-phosphate. ATP + Shikimate <=> ADP + Shikimate 3-phosphate (R02412, EC 2.7.1.71). Catalysed by shikimate kinase: HI_0207.
6) Shikimate 3-phosphate <=> 5-O-(1-Carboxyvinyl)-3-phosphoshikimate. Phosphoenolpyruvate + Shikimate 3-phosphate <=> Orthophosphate + 5-O-(1-Carboxyvinyl)-3-phosphoshikimate (R03460, EC 2.5.1.19). Catalysed by 3-phosphoshikimate 1-carboxyvinyltransferase: HI_1589.
7) 5-O-(1-Carboxyvinyl)-3-phosphoshikimate <=> Chorismate. 5-O-(1-Carboxyvinyl)-3-phosphoshikimate <=> Chorismate + Orthophosphate (R01714, EC 4.2.3.5). Catalysed by chorismate synthase: HI_0196.

[UDP-MurNAc biosynthesis, Fru-6P => UDP-MurNAc (module M00995, complete in this genome)]
1) D-Fructose 6-phosphate <=> D-Glucosamine 6-phosphate. L-Glutamine + D-Fructose 6-phosphate <=> L-Glutamate + D-Glucosamine 6-phosphate (R00768, EC 2.6.1.16). Catalysed by glutamine---fructose-6-phosphate transaminase (isomerizing): HI_0429.
2) D-Glucosamine 6-phosphate <=> alpha-D-Glucosamine 1-phosphate. alpha-D-Glucosamine 1-phosphate <=> D-Glucosamine 6-phosphate (R02060, EC 5.4.2.10). Catalysed by phosphoglucosamine mutase: HI_1337, HI_1463.
3) alpha-D-Glucosamine 1-phosphate <=> N-Acetyl-alpha-D-glucosamine 1-phosphate. Acetyl-CoA + alpha-D-Glucosamine 1-phosphate <=> CoA + N-Acetyl-alpha-D-glucosamine 1-phosphate (R05332, EC 2.3.1.157). Catalysed by bifunctional UDP-N-acetylglucosamine pyrophosphorylase / glucosamine-1-phosphate N-acetyltransferase: HI_0642.
4) N-Acetyl-alpha-D-glucosamine 1-phosphate <=> UDP-N-acetyl-alpha-D-glucosamine. UTP + N-Acetyl-alpha-D-glucosamine 1-phosphate <=> Diphosphate + UDP-N-acetyl-alpha-D-glucosamine (R00416, EC 2.7.7.23). Catalysed by bifunctional UDP-N-acetylglucosamine pyrophosphorylase / glucosamine-1-phosphate N-acetyltransferase: HI_0642.
5) UDP-N-acetyl-alpha-D-glucosamine <=> UDP-N-acetyl-3-(1-carboxyvinyl)-D-glucosamine. Phosphoenolpyruvate + UDP-N-acetyl-alpha-D-glucosamine <=> UDP-N-acetyl-3-(1-carboxyvinyl)-D-glucosamine + Orthophosphate (R00660, EC 2.5.1.7). Catalysed by UDP-N-acetylglucosamine 1-carboxyvinyltransferase: HI_1081.
6) UDP-N-acetyl-3-(1-carboxyvinyl)-D-glucosamine <=> UDP-N-acetylmuramate. UDP-N-acetylmuramate + NAD+ <=> UDP-N-acetyl-3-(1-carboxyvinyl)-D-glucosamine + NADH + H+ (R03191, EC 1.3.1.98). Catalysed by UDP-N-acetylmuramate dehydrogenase: HI_0268. Alternatively: UDP-N-acetylmuramate + NADP+ <=> UDP-N-acetyl-3-(1-carboxyvinyl)-D-glucosamine + NADPH + H+ (R03192, EC 1.3.1.98). Catalysed by UDP-N-acetylmuramate dehydrogenase: HI_0268.

[Tryptophan biosynthesis, chorismate => tryptophan (module M00023, complete in this genome)]
1) Chorismate <=> Anthranilate. Chorismate + Ammonia <=> Anthranilate + Pyruvate + H2O (R00985, EC 4.1.3.27). Catalysed by anthranilate synthase component I: HI_1387; anthranilate synthase component II: HI_1388. Alternatively: Chorismate + L-Glutamine <=> Anthranilate + Pyruvate + L-Glutamate (R00986, EC 4.1.3.27). Catalysed by anthranilate synthase component I: HI_1387; anthranilate synthase component II: HI_1388.
2) Anthranilate <=> N-(5-Phospho-D-ribosyl)anthranilate. N-(5-Phospho-D-ribosyl)anthranilate + Diphosphate <=> Anthranilate + 5-Phospho-alpha-D-ribose 1-diphosphate (R01073, EC 2.4.2.18). Catalysed by anthranilate phosphoribosyltransferase: HI_1389.
3) N-(5-Phospho-D-ribosyl)anthranilate <=> 1-(2-Carboxyphenylamino)-1-deoxy-D-ribulose 5-phosphate (R03509, EC 5.3.1.24). Catalysed by indole-3-glycerol phosphate synthase / phosphoribosylanthranilate isomerase: HI_1389.1.
4) 1-(2-Carboxyphenylamino)-1-deoxy-D-ribulose 5-phosphate <=> Indoleglycerol phosphate. 1-(2-Carboxyphenylamino)-1-deoxy-D-ribulose 5-phosphate <=> Indoleglycerol phosphate + CO2 + H2O (R03508, EC 4.1.1.48). Catalysed by indole-3-glycerol phosphate synthase / phosphoribosylanthranilate isomerase: HI_1389.1.
5) Indoleglycerol phosphate <=> L-Tryptophan. L-Serine + Indoleglycerol phosphate <=> L-Tryptophan + D-Glyceraldehyde 3-phosphate + H2O (R02722, EC 4.2.1.20). Catalysed by tryptophan synthase alpha chain: HI_1432; tryptophan synthase beta chain: HI_1431.

[Pyrimidine deoxyribonucleotide biosynthesis, UDP => dTTP (module M00938, complete in this genome)]
1) UDP <=> dUDP. Reaction R02018 (HI_1659, HI_1660), as in step 7 of module M00053.
2) dUDP <=> dUTP. Reaction R02331 (HI_0876), as in step 8 of module M00053.
3) dUTP <=> dUMP. dUTP + H2O <=> dUMP + Diphosphate (R02100, EC 3.6.1.23). Catalysed by dUTP diphosphatase: HI_0954.
4) dUMP <=> dTMP. dUMP + 5,10-Methylenetetrahydrofolate <=> Dihydrofolate + dTMP (R02101, EC 2.1.1.45). Catalysed by thymidylate synthase: HI_0905.
5) dTMP <=> dTDP. ATP + dTMP <=> ADP + dTDP (R02094, EC 2.7.4.9). Catalysed by dTMP kinase: HI_0456.
6) dTDP <=> dTTP. ATP + dTDP <=> ADP + dTTP (R02093, EC 2.7.4.6). Catalysed by nucleoside-diphosphate kinase: HI_0876.

[Guanine ribonucleotide biosynthesis, IMP => GDP,GTP (module M00050, complete in this genome)]
1) IMP <=> Xanthosine 5'-phosphate. IMP + NAD+ + H2O <=> Xanthosine 5'-phosphate + NADH + H+ (R01130, EC 1.1.1.205). Catalysed by IMP dehydrogenase: HI_0221.
2) Xanthosine 5'-phosphate <=> GMP. ATP + Xanthosine 5'-phosphate + Ammonia <=> AMP + Diphosphate + GMP (R01230, EC 6.3.5.2). Catalysed by GMP synthase (glutamine-hydrolysing): HI_0222. Alternatively: ATP + Xanthosine 5'-phosphate + L-Glutamine + H2O <=> AMP + Diphosphate + GMP + L-Glutamate (R01231, EC 6.3.5.2). Catalysed by GMP synthase (glutamine-hydrolysing): HI_0222.
3) GMP <=> GDP. ATP + GMP <=> ADP + GDP (R00332, EC 2.7.4.8). Catalysed by guanylate kinase: HI_1743.
4) GDP <=> GTP. ATP + GDP <=> ADP + GTP (R00330, EC 2.7.4.6). Catalysed by nucleoside-diphosphate kinase: HI_0876.

[Pyrimidine ribonucleotide biosynthesis, UMP => UDP/UTP,CDP/CTP (module M00052, complete in this genome)]
1) UMP <=> UDP. ATP + UMP <=> ADP + UDP (R00158, EC 2.7.4.22). Catalysed by uridylate kinase: HI_1065.
2) UDP <=> UTP. ATP + UDP <=> ADP + UTP (R00156, EC 2.7.4.6). Catalysed by nucleoside-diphosphate kinase: HI_0876.
3) UTP <=> CTP. ATP + UTP + Ammonia <=> ADP + Orthophosphate + CTP (R00571, EC 6.3.4.2). Catalysed by CTP synthase: HI_1077. Alternatively: ATP + UTP + L-Glutamine + H2O <=> ADP + Orthophosphate + CTP + L-Glutamate (R00573, EC 6.3.4.2). Catalysed by CTP synthase: HI_1077.
4) CTP <=> CDP. ATP + CDP <=> ADP + CTP (R00570, EC 2.7.4.6). Catalysed by nucleoside-diphosphate kinase: HI_0876.

[ADP-LDmanHep biosynthesis, sedoheptulose-7P => ADP-LDmanHep (module M00064, complete in this genome)]
1) Sedoheptulose 7-phosphate <=> D-glycero-beta-D-manno-Heptose 7-phosphate (R05645, EC 5.3.1.28). Catalysed by D-sedoheptulose 7-phosphate isomerase: HI_1181.
2) D-glycero-beta-D-manno-Heptose 7-phosphate <=> D-glycero-beta-D-manno-Heptose 1,7-bisphosphate. ATP + D-glycero-beta-D-manno-Heptose 7-phosphate <=> ADP + D-glycero-beta-D-manno-Heptose 1,7-bisphosphate (R05646, EC 2.7.1.167). Catalysed by D-beta-D-heptose 7-phosphate kinase / D-beta-D-heptose 1-phosphate adenosyltransferase: HI_1526.
3) D-glycero-beta-D-manno-Heptose 1,7-bisphosphate <=> D-glycero-beta-D-manno-Heptose 1-phosphate. D-glycero-beta-D-manno-Heptose 1,7-bisphosphate + H2O <=> D-glycero-beta-D-manno-Heptose 1-phosphate + Orthophosphate (R05647, EC 3.1.3.82). Catalysed by D-glycero-D-manno-heptose 1,7-bisphosphate phosphatase: HI_0621.1.
4) D-glycero-beta-D-manno-Heptose 1-phosphate <=> ADP-D-glycero-beta-D-manno-heptose. ATP + D-glycero-beta-D-manno-Heptose 1-phosphate <=> Diphosphate + ADP-D-glycero-beta-D-manno-heptose (R05644, EC 2.7.7.70). Catalysed by D-beta-D-heptose 7-phosphate kinase / D-beta-D-heptose 1-phosphate adenosyltransferase: HI_1526.
5) ADP-D-glycero-beta-D-manno-heptose <=> ADP-L-glycero-beta-D-manno-heptose (R05176, EC 5.1.3.20). Catalysed by ADP-L-glycero-D-manno-heptose 6-epimerase: HI_1114.

[Citrate cycle, second carbon oxidation, 2-oxoglutarate => oxaloacetate (module M00011, complete in this genome)]
1) 2-Oxoglutarate + Enzyme N6-(lipoyl)lysine => [Dihydrolipoyllysine-residue succinyltransferase] S-succinyldihydrolipoyllysine. 2-Oxoglutarate + Thiamin diphosphate <=> 3-Carboxy-1-hydroxypropyl-ThPP + CO2 (R00621, EC 1.2.4.2). Catalysed by 2-oxoglutarate dehydrogenase E1 component: HI_1662. Then: 3-Carboxy-1-hydroxypropyl-ThPP + Enzyme N6-(lipoyl)lysine <=> [Dihydrolipoyllysine-residue succinyltransferase] S-succinyldihydrolipoyllysine + Thiamin diphosphate (R03316, EC 1.2.4.2). Catalysed by 2-oxoglutarate dehydrogenase E1 component: HI_1662. Alternatively: 2-Oxoglutarate + Enzyme N6-(lipoyl)lysine <=> [Dihydrolipoyllysine-residue succinyltransferase] S-succinyldihydrolipoyllysine + CO2 (R01700, EC 1.2.4.2). Catalysed by 2-oxoglutarate dehydrogenase E1 component: HI_1662.
2) [Dihydrolipoyllysine-residue succinyltransferase] S-succinyldihydrolipoyllysine => Succinyl-CoA + Enzyme N6-(dihydrolipoyl)lysine. Succinyl-CoA + Enzyme N6-(dihydrolipoyl)lysine <=> CoA + [Dihydrolipoyllysine-residue succinyltransferase] S-succinyldihydrolipoyllysine (R02570, EC 2.3.1.61). Catalysed by 2-oxoglutarate dehydrogenase E2 component (dihydrolipoamide succinyltransferase): HI_1661.
3) Enzyme N6-(dihydrolipoyl)lysine <=> Enzyme N6-(lipoyl)lysine. Enzyme N6-(dihydrolipoyl)lysine + NAD+ <=> Enzyme N6-(lipoyl)lysine + NADH + H+ (R07618, EC 1.8.1.4). Catalysed by dihydrolipoyl dehydrogenase: HI_1231.
4) Succinyl-CoA <=> Succinate. ATP + Succinate + CoA <=> ADP + Orthophosphate + Succinyl-CoA (R00405, EC 6.2.1.5). Catalysed by succinyl-CoA synthetase alpha subunit: HI_1197; succinyl-CoA synthetase beta subunit: HI_1196.
5) Succinate <=> Fumarate. Quinone + Succinate <=> Hydroquinone + Fumarate (R02164, EC 1.3.5.1). Catalysed by succinate dehydrogenase flavoprotein subunit: HI_0835; succinate dehydrogenase iron-sulfur subunit: HI_0834; succinate dehydrogenase subunit C: HI_0833; succinate dehydrogenase subunit D: HI_0832.
6) Fumarate <=> (S)-Malate. (S)-Malate <=> Fumarate + H2O (R01082, EC 4.2.1.2). Catalysed by fumarate hydratase, class II: HI_1398.
7) (S)-Malate <=> Oxaloacetate. (S)-Malate + NAD+ <=> Oxaloacetate + NADH + H+ (R00342, EC 1.1.1.37). Catalysed by malate dehydrogenase: HI_1210.

[Pentose phosphate pathway, non-oxidative phase, fructose-6P => ribose-5P (module M00007, complete in this genome)]
1) D-Fructose 6-phosphate + D-Glyceraldehyde 3-phosphate <=> D-Erythrose 4-phosphate + D-Xylulose 5-phosphate (R01067, EC 2.2.1.1). Catalysed by transketolase: HI_1023.
2) D-Erythrose 4-phosphate + D-Fructose 6-phosphate <=> Sedoheptulose 7-phosphate + D-Glyceraldehyde 3-phosphate. Sedoheptulose 7-phosphate + D-Glyceraldehyde 3-phosphate <=> D-Erythrose 4-phosphate + D-Fructose 6-phosphate (R08575, EC 2.2.1.2). Catalysed by transaldolase: HI_1125.
3) Sedoheptulose 7-phosphate + D-Glyceraldehyde 3-phosphate <=> D-Ribose 5-phosphate + D-Xylulose 5-phosphate (R01641, EC 2.2.1.1). Catalysed by transketolase: HI_1023.
4) D-Xylulose 5-phosphate <=> D-Ribulose 5-phosphate. D-Ribulose 5-phosphate <=> D-Xylulose 5-phosphate (R01529, EC 5.1.3.1). Catalysed by ribulose-phosphate 3-epimerase: HI_0566.
5) D-Ribulose 5-phosphate <=> D-Ribose 5-phosphate. D-Ribose 5-phosphate <=> D-Ribulose 5-phosphate (R01056, EC 5.3.1.6). Catalysed by ribose 5-phosphate isomerase A: HI_0464.

[Coenzyme A biosynthesis, pantothenate => CoA (module M00120, complete in this genome)]
1) Pantothenate <=> D-4'-Phosphopantothenate. ATP + Pantothenate <=> ADP + D-4'-Phosphopantothenate (R03018, EC 2.7.1.33). Catalysed by type I pantothenate kinase: HI_0631.
2) D-4'-Phosphopantothenate <=> (R)-4'-Phosphopantothenoyl-L-cysteine. CTP + D-4'-Phosphopantothenate + L-Cysteine <=> CMP + Diphosphate + (R)-4'-Phosphopantothenoyl-L-cysteine (R04231, EC 6.3.2.5). Catalysed by phosphopantothenoylcysteine decarboxylase / phosphopantothenate---cysteine ligase: HI_0953.
3) (R)-4'-Phosphopantothenoyl-L-cysteine <=> Pantetheine 4'-phosphate. (R)-4'-Phosphopantothenoyl-L-cysteine <=> Pantetheine 4'-phosphate + CO2 (R03269, EC 4.1.1.36). Catalysed by phosphopantothenoylcysteine decarboxylase / phosphopantothenate---cysteine ligase: HI_0953.
4) Pantetheine 4'-phosphate <=> Dephospho-CoA. ATP + Pantetheine 4'-phosphate <=> Diphosphate + Dephospho-CoA (R03035, EC 2.7.7.3). Catalysed by pantetheine-phosphate adenylyltransferase: HI_0651.
5) Dephospho-CoA <=> CoA. ATP + Dephospho-CoA <=> ADP + CoA (R00130, EC 2.7.1.24). Catalysed by dephospho-CoA kinase: HI_0890.

[Biotin biosynthesis, pimeloyl-ACP/CoA => biotin (module M00123, complete in this genome)]
1) Pimeloyl-[acyl-carrier protein] <=> 8-Amino-7-oxononanoate. Pimeloyl-[acyl-carrier protein] + L-Alanine <=> 8-Amino-7-oxononanoate + Acyl-carrier protein + CO2 (R10124, EC 2.3.1.47). Catalysed by 8-amino-7-oxononanoate synthase: bioF (HI1553), HI_1553.
2) New starting compound: Pimeloyl-CoA <=> 8-Amino-7-oxononanoate. Pimeloyl-CoA + L-Alanine <=> 8-Amino-7-oxononanoate + CoA + CO2 (R03210, EC 2.3.1.47). Catalysed by 8-amino-7-oxononanoate synthase: bioF, HI_1553.
3) 8-Amino-7-oxononanoate <=> 7,8-Diaminononanoate. S-Adenosyl-L-methionine + 8-Amino-7-oxononanoate <=> S-Adenosyl-4-methylthio-2-oxobutanoate + 7,8-Diaminononanoate (R03231, EC 2.6.1.62). Catalysed by adenosylmethionine---8-amino-7-oxononanoate aminotransferase: bioA (HI1554), HI_1554.
4) 7,8-Diaminononanoate <=> Dethiobiotin. ATP + 7,8-Diaminononanoate + CO2 <=> ADP + Orthophosphate + Dethiobiotin (R03182, EC 6.3.3.3). Catalysed by dethiobiotin synthetase: bioD (HI1445), bioD (HI1550), HI_1445, HI_1550.
5) Dethiobiotin <=> Biotin. Dethiobiotin + Sulfur donor + 2 S-Adenosyl-L-methionine + 2 e- + 2 H+ <=> Biotin + 2 L-Methionine + 2 5'-Deoxyadenosine (R01078, EC 2.8.1.6). Catalysed by biotin synthase: bioB (HI1022), HI_1022.

[Molybdenum cofactor biosynthesis, GTP => molybdenum cofactor (module M00880, complete in this genome)]
1) GTP <=> (8S)-3',8-Cyclo-7,8-dihydroguanosine 5'-triphosphate. GTP + S-Adenosyl-L-methionine + Reduced acceptor <=> (8S)-3',8-Cyclo-7,8-dihydroguanosine 5'-triphosphate + 5'-Deoxyadenosine + L-Methionine + Acceptor (R09394, EC 4.1.99.22). Catalysed by GTP 3',8-cyclase: HI_1676.
2) (8S)-3',8-Cyclo-7,8-dihydroguanosine 5'-triphosphate <=> Precursor Z. (8S)-3',8-Cyclo-7,8-dihydroguanosine 5'-triphosphate + H2O <=> Precursor Z + Diphosphate (R11372, EC 4.6.1.17). Catalysed by cyclic pyranopterin monophosphate synthase: HI_1675.
3) Precursor Z <=> Molybdopterin. Precursor Z + 2 Thiocarboxy-[sulfur-carrier protein] <=> Molybdopterin + 2 Sulfur-carrier protein (R09395, EC 2.8.1.12). Catalysed by molybdopterin synthase catalytic subunit: HI_1673.
4) Molybdopterin <=> Adenylated molybdopterin. ATP + Molybdopterin <=> Diphosphate + Adenylated molybdopterin (R09726, EC 2.7.7.75). Catalysed by molybdopterin adenylyltransferase: HI_0336.
5) Adenylated molybdopterin <=> Molybdoenzyme molybdenum cofactor. Adenylated molybdopterin + Molybdate <=> Molybdoenzyme molybdenum cofactor + AMP + H2O (R09735, EC 2.10.1.1). Catalysed by molybdopterin molybdotransferase: HI_1448.

[Adenine ribonucleotide biosynthesis, IMP => ADP,ATP (module M00049, complete in this genome)]
1) IMP <=> N6-(1,2-Dicarboxyethyl)-AMP. GTP + IMP + L-Aspartate <=> GDP + Orthophosphate + N6-(1,2-Dicarboxyethyl)-AMP (R01135, EC 6.3.4.4). Catalysed by adenylosuccinate synthase: HI_1633.
2) N6-(1,2-Dicarboxyethyl)-AMP <=> AMP. N6-(1,2-Dicarboxyethyl)-AMP <=> Fumarate + AMP (R01083, EC 4.3.2.2). Catalysed by adenylosuccinate lyase: HI_0639.
3) AMP <=> ADP. ATP + AMP <=> 2 ADP (R00127, EC 2.7.4.3). Catalysed by adenylate kinase: HI_0349.
4) ADP <=> ATP. ATP + NDP <=> ADP + Nucleoside triphosphate (R00331, EC 2.7.4.6). Catalysed by nucleoside-diphosphate kinase: HI_0876.

[CMP-KDO biosynthesis, ribulose-5P => CMP-KDO (module M00063, complete in this genome)]
1) D-Ribulose 5-phosphate <=> D-Arabinose 5-phosphate. D-Arabinose 5-phosphate <=> D-Ribulose 5-phosphate (R01530, EC 5.3.1.13). Catalysed by arabinose-5-phosphate isomerase: HI_1678.
2) D-Arabinose 5-phosphate <=> 3-Deoxy-D-manno-octulosonate 8-phosphate. 3-Deoxy-D-manno-octulosonate 8-phosphate + Orthophosphate <=> Phosphoenolpyruvate + D-Arabinose 5-phosphate + H2O (R03254, EC 2.5.1.55). Catalysed by 2-dehydro-3-deoxyphosphooctonate aldolase (KDO 8-P synthase): HI_1557.
3) 3-Deoxy-D-manno-octulosonate 8-phosphate <=> 3-Deoxy-D-manno-octulosonate. 3-Deoxy-D-manno-octulosonate 8-phosphate + H2O <=> 3-Deoxy-D-manno-octulosonate + Orthophosphate (R03350, EC 3.1.3.45). Catalysed by 3-deoxy-D-manno-octulosonate 8-phosphate phosphatase (KDO 8-P phosphatase): HI_1679.
4) 3-Deoxy-D-manno-octulosonate <=> CMP-3-deoxy-D-manno-octulosonate. CTP + 3-Deoxy-D-manno-octulosonate <=> Diphosphate + CMP-3-deoxy-D-manno-octulosonate (R03351, EC 2.7.7.38). Catalysed by 3-deoxy-manno-octulosonate cytidylyltransferase (CMP-KDO synthetase): HI_0058.

[Galactose degradation, Leloir pathway, galactose => alpha-D-glucose-1P (module M00632, complete in this genome)]
1) D-Galactose <=> alpha-D-Galactose (R10619, EC 5.1.3.3). Catalysed by aldose 1-epimerase: HI_0818.
2) alpha-D-Galactose <=> alpha-D-Galactose 1-phosphate. ATP + alpha-D-Galactose <=> ADP + alpha-D-Galactose 1-phosphate (R01092, EC 2.7.1.6). Catalysed by galactokinase: HI_0819.
3) alpha-D-Galactose 1-phosphate + UDP-glucose <=> UDP-alpha-D-galactose + D-Glucose 1-phosphate. UDP-glucose + alpha-D-Galactose 1-phosphate <=> D-Glucose 1-phosphate + UDP-alpha-D-galactose (R00955, EC 2.7.7.12). Catalysed by UDPglucose--hexose-1-phosphate uridylyltransferase: HI_0820.
4) UDP-alpha-D-galactose <=> UDP-glucose. UDP-glucose <=> UDP-alpha-D-galactose (R00291, EC 5.1.3.2). Catalysed by UDP-glucose 4-epimerase: HI_0351.

[Leucine biosynthesis, 2-oxoisovalerate => 2-oxoisocaproate (module M00432, complete in this genome)]
1) 3-Methyl-2-oxobutanoic acid + Acetyl-CoA <=> alpha-Isopropylmalate. alpha-Isopropylmalate + CoA <=> Acetyl-CoA + 3-Methyl-2-oxobutanoic acid + H2O (R01213, EC 2.3.3.13). Catalysed by 2-isopropylmalate synthase: HI_0986.
2) alpha-Isopropylmalate => (2R,3S)-3-Isopropylmalate. alpha-Isopropylmalate <=> 2-Isopropylmaleate + H2O (R03968, EC 4.2.1.33). Catalysed by 3-isopropylmalate/(R)-2-methylmalate dehydratase large subunit: HI_0988; 3-isopropylmalate/(R)-2-methylmalate dehydratase small subunit: HI_0989. Then: (2R,3S)-3-Isopropylmalate <=> 2-Isopropylmaleate + H2O (R04001, EC 4.2.1.33). Catalysed by 3-isopropylmalate/(R)-2-methylmalate dehydratase large subunit: HI_0988; 3-isopropylmalate/(R)-2-methylmalate dehydratase small subunit: HI_0989.
3) (2R,3S)-3-Isopropylmalate <=> 4-Methyl-2-oxopentanoate. (2R,3S)-3-Isopropylmalate + NAD+ <=> (2S)-2-Isopropyl-3-oxosuccinate + NADH + H+ (R04426, EC 1.1.1.85). Catalysed by 3-isopropylmalate dehydrogenase: HI_0987. Then: 4-Methyl-2-oxopentanoate + CO2 <=> (2S)-2-Isopropyl-3-oxosuccinate (R01652). Non-enzymatic.

[Fatty acid biosynthesis, initiation (module M00082, complete in this genome)]
1) Acetyl-CoA <=> Malonyl-CoA. ATP + Acetyl-CoA + HCO3- <=> ADP + Orthophosphate + Malonyl-CoA (R00742, EC 6.4.1.2). Catalysed by acetyl-CoA carboxylase, biotin carboxylase subunit: HI_0972; acetyl-CoA carboxylase carboxyl transferase subunit alpha: HI_0406; acetyl-CoA carboxylase carboxyl transferase subunit beta: HI_1260; acetyl-CoA carboxylase biotin carboxyl carrier protein: HI_0971.
2) Malonyl-CoA <=> Malonyl-[acyl-carrier protein]. Malonyl-CoA + Acyl-carrier protein <=> CoA + Malonyl-[acyl-carrier protein] (R01626, EC 2.3.1.39). Catalysed by [acyl-carrier-protein] S-malonyltransferase: HI_0156.
3) From the substrate of step 1: Acetyl-CoA <=> Acetyl-[acyl-carrier protein]. Reaction R01624. No gene is listed for this step.
4) Acetyl-[acyl-carrier protein] + Malonyl-[acyl-carrier protein] <=> Acetoacetyl-[acp]. Reaction R04355 (fabB, HI_1533), as in step 1 of module M00083.
Alternative to steps 3-4: Acetyl-CoA + Malonyl-[acyl-carrier protein] <=> Acetoacetyl-[acp]. Acetyl-CoA + Malonyl-[acyl-carrier protein] <=> Acetoacetyl-[acp] + CoA + CO2 (R10707, EC 2.3.1.180). Catalysed by 3-oxoacyl-[acyl-carrier-protein] synthase III: HI_0157.

[Glycogen biosynthesis, glucose-1P => glycogen/starch (module M00854, complete in this genome)]
1) D-Glucose 1-phosphate <=> UDP-glucose. UTP + D-Glucose 1-phosphate <=> Diphosphate + UDP-glucose (R00289, EC 2.7.7.9). Catalysed by UTP--glucose-1-phosphate uridylyltransferase: HI_0812.
2) UDP-glucose <=> Amylose. Reaction R00292. No gene is listed for this step.
3) From the substrate of step 1: D-Glucose 1-phosphate <=> ADP-glucose. ATP + D-Glucose 1-phosphate <=> Diphosphate + ADP-glucose (R00948, EC 2.7.7.27). Catalysed by glucose-1-phosphate adenylyltransferase: HI_1359.
4) ADP-glucose <=> Amylose. ADP-glucose + Amylose <=> ADP + Amylose (R02421, EC 2.4.1.21). Catalysed by starch synthase: HI_1360.
5) Amylose <=> Starch (R02110, EC 2.4.1.18). Catalysed by 1,4-alpha-glucan branching enzyme: HI_1357.

[Lipoic acid biosynthesis, plants and bacteria, octanoyl-ACP => dihydrolipoyl-E2/H (module M00881, complete in this genome)]
1) Octanoyl-[acp] <=> [Lipoyl-carrier protein E2]-N6-octanoyl-L-lysine. Octanoyl-[acp] + Lipoyl-carrier protein E2 <=> [Lipoyl-carrier protein E2]-N6-octanoyl-L-lysine + Acyl-carrier protein (R12427, EC 2.3.1.181). Catalysed by lipoyl(octanoyl) transferase: HI_0027.
2) [Lipoyl-carrier protein E2]-N6-octanoyl-L-lysine <=> Enzyme N6-(dihydrolipoyl)lysine. [Lipoyl-carrier protein E2]-N6-octanoyl-L-lysine + [Fe-S] cluster scaffold protein carrying a [4Fe-4S]2+ cluster + 2 S-Adenosyl-L-methionine + 2 Reduced [2Fe-2S] ferredoxin + 8 H+ <=> Enzyme N6-(dihydrolipoyl)lysine + [Fe-S] cluster scaffold protein + 2 Hydrogen sulfide + 4 Fe2+ + 2 L-Methionine + 2 5'-Deoxyadenosine + 2 Oxidized [2Fe-2S] ferredoxin (R12423, EC 2.8.1.8). Catalysed by lipoyl synthase: HI_0026.
3) From the substrate of step 1: Octanoyl-[acp] <=> [Glycine cleavage system H]-N6-octanoyl-L-lysine. Octanoyl-[acp] + Glycine cleavage system H <=> [Glycine cleavage system H]-N6-octanoyl-L-lysine + Acyl-carrier protein (R12428, EC 2.3.1.181). Catalysed by lipoyl(octanoyl) transferase: HI_0027.
4) [Glycine cleavage system H]-N6-octanoyl-L-lysine <=> Dihydrolipoylprotein. [Glycine cleavage system H]-N6-octanoyl-L-lysine + [Fe-S] cluster scaffold protein carrying a [4Fe-4S]2+ cluster + 2 S-Adenosyl-L-methionine + 2 Reduced [2Fe-2S] ferredoxin + 8 H+ <=> Dihydrolipoylprotein + [Fe-S] cluster scaffold protein + 2 Hydrogen sulfide + 4 Fe2+ + 2 L-Methionine + 2 5'-Deoxyadenosine + 2 Oxidized [2Fe-2S] ferredoxin (R12424, EC 2.8.1.8). Catalysed by lipoyl synthase: HI_0026.

[Thiamine salvage pathway, HMP/HET => TMP (module M00899, complete in this genome)]
1) 5-(2-Hydroxyethyl)-4-methylthiazole <=> 4-Methyl-5-(2-phosphooxyethyl)thiazole. ATP + 5-(2-Hydroxyethyl)-4-methylthiazole <=> ADP + 4-Methyl-5-(2-phosphooxyethyl)thiazole (R04448, EC 2.7.1.50). Catalysed by hydroxyethylthiazole kinase: HI_0415.
2) New starting compound: 4-Amino-5-hydroxymethyl-2-methylpyrimidine <=> 4-Amino-2-methyl-5-(phosphooxymethyl)pyrimidine. ATP + 4-Amino-5-hydroxymethyl-2-methylpyrimidine <=> ADP + 4-Amino-2-methyl-5-(phosphooxymethyl)pyrimidine (R03471, EC 2.7.1.49). Catalysed by hydroxymethylpyrimidine/phosphomethylpyrimidine kinase: HI_0416.
3) 4-Amino-2-methyl-5-(phosphooxymethyl)pyrimidine <=> 4-Amino-5-hydroxymethyl-2-methylpyrimidine diphosphate. ATP + 4-Amino-2-methyl-5-(phosphooxymethyl)pyrimidine <=> ADP + 4-Amino-5-hydroxymethyl-2-methylpyrimidine diphosphate (R04509, EC 2.7.4.7). Catalysed by hydroxymethylpyrimidine/phosphomethylpyrimidine kinase: HI_0416.
4) 4-Amino-5-hydroxymethyl-2-methylpyrimidine diphosphate + 4-Methyl-5-(2-phosphooxyethyl)thiazole <=> Thiamin monophosphate. 4-Amino-5-hydroxymethyl-2-methylpyrimidine diphosphate + 4-Methyl-5-(2-phosphooxyethyl)thiazole <=> Diphosphate + Thiamin monophosphate (R03223, EC 2.5.1.3). Catalysed by thiamine-phosphate pyrophosphorylase: HI_0417.

[Serine biosynthesis, glycerate-3P => serine (module M00020, complete in this genome)]
1) 3-Phospho-D-glycerate <=> 3-Phosphonooxypyruvate. 3-Phospho-D-glycerate + NAD+ <=> 3-Phosphonooxypyruvate + NADH + H+ (R01513, EC 1.1.1.95). Catalysed by D-3-phosphoglycerate dehydrogenase / 2-oxoglutarate reductase: HI_0465.
2) 3-Phosphonooxypyruvate <=> O-Phospho-L-serine. O-Phospho-L-serine + 2-Oxoglutarate <=> 3-Phosphonooxypyruvate + L-Glutamate (R04173, EC 2.6.1.52). Catalysed by phosphoserine aminotransferase: HI_1167.
3) O-Phospho-L-serine <=> L-Serine. O-Phospho-L-serine + H2O <=> L-Serine + Orthophosphate (R00582, EC 3.1.3.3). Catalysed by phosphoserine phosphatase: HI_1033.

[Proline biosynthesis, glutamate => proline (module M00015, complete in this genome)]
1) L-Glutamate <=> L-Glutamyl 5-phosphate. ATP + L-Glutamate <=> ADP + L-Glutamyl 5-phosphate (R00239, EC 2.7.2.11). Catalysed by glutamate 5-kinase: HI_0900.
2) L-Glutamyl 5-phosphate <=> L-Glutamate 5-semialdehyde. L-Glutamate 5-semialdehyde + Orthophosphate + NADP+ <=> L-Glutamyl 5-phosphate + NADPH + H+ (R03313, EC 1.2.1.41). Catalysed by glutamate-5-semialdehyde dehydrogenase: HI_1239.
3) L-Glutamate 5-semialdehyde <=> (S)-1-Pyrroline-5-carboxylate. L-Glutamate 5-semialdehyde <=> (S)-1-Pyrroline-5-carboxylate + H2O (R03314). Non-enzymatic.
4) (S)-1-Pyrroline-5-carboxylate <=> L-Proline. L-Proline + NADP+ <=> (S)-1-Pyrroline-5-carboxylate + NADPH + H+ (R01251, EC 1.5.1.2). Catalysed by pyrroline-5-carboxylate reductase: HI_0307.

[Phosphatidylethanolamine (PE) biosynthesis, PA => PS => PE (module M00093, complete in this genome)]
1) Phosphatidate <=> CDP-diacylglycerol. CTP + Phosphatidate <=> Diphosphate + CDP-diacylglycerol (R01799, EC 2.7.7.41). Catalysed by phosphatidate cytidylyltransferase: HI_0919.
2) CDP-diacylglycerol <=> Phosphatidylserine. CDP-diacylglycerol + L-Serine <=> CMP + Phosphatidylserine (R01800, EC 2.7.8.8). Catalysed by CDP-diacylglycerol---serine O-phosphatidyltransferase: HI_0425.
3) Phosphatidylserine <=> Phosphatidylethanolamine. Phosphatidylserine <=> Phosphatidylethanolamine + CO2 (R02055, EC 4.1.1.65). Catalysed by phosphatidylserine decarboxylase: HI_0160.

[Arginine biosynthesis, ornithine => arginine (module M00844, complete in this genome)]
1) Carbamoyl phosphate + L-Ornithine <=> L-Citrulline. Carbamoyl phosphate + L-Ornithine <=> Orthophosphate + L-Citrulline (R01398, EC 2.1.3.3). Catalysed by ornithine carbamoyltransferase: HI_0596.
2) L-Citrulline + L-Aspartate <=> N-(L-Arginino)succinate. ATP + L-Citrulline + L-Aspartate <=> AMP + Diphosphate + N-(L-Arginino)succinate (R01954, EC 6.3.4.5). Catalysed by argininosuccinate synthase: HI_1727.
3) N-(L-Arginino)succinate <=> L-Arginine + Fumarate. N-(L-Arginino)succinate <=> Fumarate + L-Arginine (R01086, EC 4.3.2.1). Catalysed by argininosuccinate lyase: HI_0811.

[Cysteine biosynthesis, serine => cysteine (module M00021, complete in this genome)]
1) L-Serine <=> O-Acetyl-L-serine. L-Serine + Acetyl-CoA <=> O-Acetyl-L-serine + CoA (R00586, EC 2.3.1.30). Catalysed by serine O-acetyltransferase: HI_0606.
2) O-Acetyl-L-serine + Hydrogen sulfide <=> L-Cysteine. O-Acetyl-L-serine + Hydrogen sulfide <=> L-Cysteine + Acetate (R00897, EC 2.5.1.47). Catalysed by cysteine synthase: HI_1103.

[Phosphate acetyltransferase-acetate kinase pathway, acetyl-CoA => acetate (module M00579, complete in this genome)]
1) Acetyl-CoA <=> Acetyl phosphate. Acetyl-CoA + Orthophosphate <=> CoA + Acetyl phosphate (R00230, EC 2.3.1.8). Catalysed by phosphate acetyltransferase: HI_1203.
2) Acetyl phosphate <=> Acetate. ATP + Acetate <=> ADP + Acetyl phosphate (R00315, EC 2.7.2.1). Catalysed by acetate kinase: HI_1204.
